A KEGG organism pathway
Organism: Rhodoferax sp. AJA081-3 (Prokaryotes > Bacteria > Betaproteobacteria > Rhodoferax)
Genes are placed on KEGG's reference pathway by orthology. The organism may not use every step.

[Reaction sequence 1]
1) Nitrate => Nitrite. Nitrite + Acceptor + H2O <=> Nitrate + Reduced acceptor (R00798, EC 1.7.99.-). Catalysed by nitrate reductase / nitrite oxidoreductase, alpha subunit: HZ993_09560; nitrate reductase / nitrite oxidoreductase, beta subunit: narH (HZ993_09565); assimilatory nitrate reductase catalytic subunit: HZ993_24060; nitrate reductase gamma subunit: narI (HZ993_09575).
2) Nitrite => Ammonia. Ammonia + 3 NAD+ + 2 H2O <=> Nitrite + 3 NADH + 3 H+ (R00787, EC 1.7.1.4). Catalysed by nitrite reductase [NAD(P)H] small subunit: nirD (HZ993_24065); nitrite reductase [NAD(P)H] large subunit: HZ993_24075. Alternatively: Ammonia + 3 NADP+ + 2 H2O <=> Nitrite + 3 NADPH + 3 H+ (R00789, EC 1.7.1.4). Catalysed by nitrite reductase [NAD(P)H] small subunit: nirD; nitrite reductase [NAD(P)H] large subunit: HZ993_24075.

[Further reactions]
- Nitrate => Nitrite. Nitrate + Hydroquinone <=> Nitrite + Quinone + H2O (R09497, EC 1.7.5.1). Catalysed by nitrate reductase / nitrite oxidoreductase, alpha subunit: HZ993_09560; nitrate reductase / nitrite oxidoreductase, beta subunit: narH; nitrate reductase gamma subunit: narI.

This pathway is Nitrogen cycle - Rhodoferax sp. AJA081-3.
KEGG pathway rhoa01310
Class: Pathway map

[Modules complete in this genome]
- Assimilatory nitrate reduction, nitrate => ammonia (M00531)
